# Galactose metabolism - Thermococcus sp. P6
KEGG pathway thy00052
Organism: Thermococcus sp. P6 (Prokaryotes > Archaea > Methanobacteriota > Thermococcus)
Derived from the reference map by orthology, which does not show that the pathway is active here.
Class: Metabolism > Carbohydrate metabolism

[Reactions]
UDP-alpha-D-galactose <=> UDP-glucose. UDP-glucose <=> UDP-alpha-D-galactose (R00291, EC 5.1.3.2). Catalysed by UDP-glucose 4-epimerase: A3L12_02980.
D-Glucose 1-phosphate <=> alpha-D-Glucose 6-phosphate (R00959, EC 5.4.2.2). Catalysed by phosphomannomutase / phosphoglucomutase: A3L12_01800.
